AGORA2 Acinetobacter baumannii AB TG2023: Fatty acid oxidation
Organism: Acinetobacter baumannii AB TG2023
8 reactions and 11 genes.

reaction | equation | compartment | EC | gene rule | PMID
acetyl-CoA C-acyltransferase (butanoyl-CoA) (r) | Acetyl-CoA + Butanoyl-CoA ⇌ 3-Oxohexanoyl-CoA + Coenzyme A | cytosol | 2.3.1.16 | (B773_RS0112770 or B773_RS0105570 or B773_RS0101580 or B773_RS0108420 or B773_RS0108465) or (B773_RS0108420 or B773_RS0100570 or B773_RS0107985 or B773_RS0112290 or B773_RS0112770 or B773_RS0108465 or B773_RS0101580 or B773_RS0105570) | -
acetyl-CoA C-acyltransferase (hexanoyl-CoA) (r) | Acetyl-CoA + Hexanoyl-CoA (n-C6:0CoA) ⇌ 3-Oxooctanoyl-CoA + Coenzyme A | cytosol | 2.3.1.16 | B773_RS0108420 or B773_RS0108465 or B773_RS0101580 or B773_RS0105570 or B773_RS0112770 | -
acetyl-CoA C-acyltransferase (octanoyl-CoA) (r) | Acetyl-CoA + Octanoyl-CoA (n-C8:0CoA) ⇌ 3-Oxodecanoyl-CoA + Coenzyme A | cytosol | 2.3.1.16 | B773_RS0108465 or B773_RS0108420 or B773_RS0101580 or B773_RS0105570 or B773_RS0112770 | -
acetyl-CoA C-acyltransferase (decanoyl-CoA) (r) | Acetyl-CoA + Decanoyl-CoA (n-C10:0CoA) ⇌ 3-Oxododecanoyl-CoA + Coenzyme A | cytosol | 2.3.1.16 | B773_RS0112770 or B773_RS0105570 or B773_RS0101580 or B773_RS0108420 or B773_RS0108465 | -
acetyl-CoA C-acyltransferase (dodecanoyl-CoA) (r) | Acetyl-CoA + Dodecanoyl-CoA (n-C12:0CoA) ⇌ 3-Oxotetradecanoyl-CoA + Coenzyme A | cytosol | 2.3.1.16 | B773_RS0112770 or B773_RS0105570 or B773_RS0101580 or B773_RS0108465 or B773_RS0108420 | -
acetyl-CoA C-acyltransferase (tetradecanoyl-CoA) (r) | Acetyl-CoA + Tetradecanoyl-CoA (n-C14:0CoA) ⇌ 3-oxopalmitoyl-CoA(4-) + Coenzyme A | cytosol | 2.3.1.16 | B773_RS0108420 or B773_RS0108465 or B773_RS0101580 or B773_RS0105570 or B773_RS0112770 | -
Acetyl Coenzyme A Acp Transacylase | acyl carrier protein + Acetyl-CoA ⇌ Acetyl-ACP + Coenzyme A | cytosol | 2.3.1.38 | B773_RS0113260 and unknown gene | -
Malonyl Coenzyme A-Acp Transacylase | acyl carrier protein + Malonyl-CoA ⇌ Coenzyme A + Malonyl-[acyl-carrier protein] | cytosol | 2.3.1.85 | B773_RS0118350 or B773_RS0114190 | -